# Metabolic pathways - Olsenella sp. oral taxon 807 (part 4 of 4)
KEGG pathway olo01100
Organism: Olsenella sp. oral taxon 807 (Prokaryotes > Bacteria > Actinomycetota > Olsenella)
The steps and any description are KEGG's general ones. This genome's genes are matched to them by orthology.

[Further reactions]
L-Serine <=> 5,10-Methylenetetrahydromethanopterin. L-Serine + 5,6,7,8-Tetrahydromethanopterin <=> 5,10-Methylenetetrahydromethanopterin + Glycine + H2O (R09099, EC 2.1.2.1). Catalysed by glycine hydroxymethyltransferase: glyA.
Chitobiose <=> N-Acetyl-D-glucosamine. Chitobiose + H2O <=> 2 N-Acetyl-D-glucosamine (R00022, EC 3.2.1.52). Catalysed by beta-N-acetylhexosaminidase: ADJ70_03750.
Hydroxyproline <=> L-1-Pyrroline-3-hydroxy-5-carboxylate. Hydroxyproline + NAD+ <=> L-1-Pyrroline-3-hydroxy-5-carboxylate + NADH + H+ (R03291, EC 1.5.1.2). Catalysed by pyrroline-5-carboxylate reductase: ADJ70_10120.
Hydroxyproline <=> L-1-Pyrroline-3-hydroxy-5-carboxylate. Hydroxyproline + NADP+ <=> L-1-Pyrroline-3-hydroxy-5-carboxylate + NADPH + H+ (R03293, EC 1.5.1.2). Catalysed by pyrroline-5-carboxylate reductase: ADJ70_10120.
alpha-D-Ribose 1-phosphate <=> D-Ribose 5-phosphate (R01057, EC 5.4.2.2). Catalysed by phosphoglucomutase: ADJ70_12085.
UMP <=> Uracil. UMP + Diphosphate <=> Uracil + 5-Phospho-alpha-D-ribose 1-diphosphate (R00966, EC 2.4.2.9). Catalysed by uracil phosphoribosyltransferase: ADJ70_04880; pyrimidine operon attenuation protein / uracil phosphoribosyltransferase: ADJ70_13480.
Thiamin diphosphate <=> Thiamin monophosphate. Thiamin diphosphate + H2O <=> Thiamin monophosphate + Orthophosphate (R00615, EC 3.6.1.-). Catalysed by ribosome biogenesis GTPase / thiamine phosphate phosphatase: ADJ70_11955.
Thiamin diphosphate <=> Thiamin triphosphate. Thiamin diphosphate + ADP <=> Thiamin triphosphate + AMP (R11319, EC 2.7.4.3). Catalysed by adenylate kinase: ADJ70_11010.
UDP-N-acetylmuramoyl-L-alanyl-gamma-D-glutamyl-meso-2,6-diaminopimelate <=> UDP-N-acetylmuramoyl-L-alanyl-D-glutamyl-6-carboxy-L-lysyl-D-alanyl-D-alanine. ATP + UDP-N-acetylmuramoyl-L-alanyl-gamma-D-glutamyl-meso-2,6-diaminopimelate + D-Alanyl-D-alanine <=> ADP + Orthophosphate + UDP-N-acetylmuramoyl-L-alanyl-D-glutamyl-6-carboxy-L-lysyl-D-alanyl-D-alanine (R04617, EC 6.3.2.10). Catalysed by UDP-N-acetylmuramoyl-tripeptide--D-alanyl-D-alanine ligase: ADJ70_10060.
UDP-N-acetylmuramoyl-L-alanyl-D-glutamyl-6-carboxy-L-lysyl-D-alanyl-D-alanine <=> Undecaprenyl-diphospho-N-acetylmuramoyl-L-alanyl-D-glutamyl-meso-2,6-diaminopimeloyl-D-alanyl-D-alanine. UDP-N-acetylmuramoyl-L-alanyl-D-glutamyl-6-carboxy-L-lysyl-D-alanyl-D-alanine + di-trans,poly-cis-Undecaprenyl phosphate <=> UMP + Undecaprenyl-diphospho-N-acetylmuramoyl-L-alanyl-D-glutamyl-meso-2,6-diaminopimeloyl-D-alanyl-D-alanine (R05630, EC 2.7.8.13). Catalysed by phospho-N-acetylmuramoyl-pentapeptide-transferase: ADJ70_10065.
Undecaprenyl-diphospho-N-acetylmuramoyl-L-alanyl-D-glutamyl-meso-2,6-diaminopimeloyl-D-alanyl-D-alanine <=> Undecaprenyl-diphospho-N-acetylmuramoyl-(N-acetylglucosamine)-L-alanyl-D-glutamyl-meso-2,6-diaminopimeloyl-D-alanyl-D-alanine. Undecaprenyl-diphospho-N-acetylmuramoyl-L-alanyl-D-glutamyl-meso-2,6-diaminopimeloyl-D-alanyl-D-alanine + UDP-N-acetyl-alpha-D-glucosamine <=> Undecaprenyl-diphospho-N-acetylmuramoyl-(N-acetylglucosamine)-L-alanyl-D-glutamyl-meso-2,6-diaminopimeloyl-D-alanyl-D-alanine + UDP (R05032, EC 2.4.1.227). Catalysed by UDP-N-acetylglucosamine--N-acetylmuramyl-(pentapeptide) pyrophosphoryl-undecaprenol N-acetylglucosamine transferase: ADJ70_10080.
Sucrose <=> D-Glucose + D-Fructose. Sucrose + H2O <=> D-Fructose + D-Glucose (R00801, EC 3.2.1.26). Catalysed by beta-fructofuranosidase: ADJ70_07430, ADJ70_07435, ADJ70_12390, ADJ70_13080.
Sucrose <=> D-Glucose 1-phosphate. Sucrose + Orthophosphate <=> D-Fructose + D-Glucose 1-phosphate (R00803, EC 2.4.1.7). Catalysed by sucrose phosphorylase: ADJ70_09530.
alpha,alpha'-Trehalose 6-phosphate <=> D-Glucose. H2O + alpha,alpha'-Trehalose 6-phosphate <=> D-Glucose + D-Glucose 6-phosphate (R00837, EC 3.2.1.93). Catalysed by trehalose-6-phosphate hydrolase: ADJ70_03810.
Cellobiose <=> D-Glucose. Cellobiose + H2O <=> 2 D-Glucose (R00306, EC 3.2.1.21). Catalysed by beta-glucosidase: ADJ70_06830.
Cellodextrin <=> Cellobiose. Cellodextrin + (n-2) H2O <=> (n-2) D-Glucose + Cellobiose (R02887, EC 3.2.1.21). Catalysed by beta-glucosidase: ADJ70_06830.
1,3-beta-D-Glucan <=> D-Glucose. 1,3-beta-D-Glucan + H2O <=> D-Glucose + 1,3-beta-D-Glucan (R00308, EC 3.2.1.58). Catalysed by glucan 1,3-beta-glucosidase: ADJ70_08250.
beta-D-Glucoside <=> D-Glucose. beta-D-Glucoside + H2O <=> D-Glucose + ROH (R03527, EC 3.2.1.21). Catalysed by beta-glucosidase: ADJ70_06830.
O-Succinyl-L-homoserine <=> 2-Oxobutanoate. O-Succinyl-L-homoserine + H2O <=> 2-Oxobutanoate + Succinate + Ammonia (R00999, EC 2.5.1.48). Catalysed by cystathionine gamma-synthase: ADJ70_08410.
O-Succinyl-L-homoserine <=> L-Homocysteine. O-Succinyl-L-homoserine + Hydrogen sulfide <=> L-Homocysteine + Succinate (R01288, EC 2.5.1.48). Catalysed by cystathionine gamma-synthase: ADJ70_08410.
Nicotinate D-ribonucleotide <=> Nicotinate. Nicotinate D-ribonucleotide + Diphosphate + ADP + Orthophosphate <=> Nicotinate + 5-Phospho-alpha-D-ribose 1-diphosphate + ATP + H2O + H+ (R01724, EC 6.3.4.21). Catalysed by nicotinate phosphoribosyltransferase: ADJ70_09275.
Nicotinate D-ribonucleotide <=> Deamino-NAD+. Deamino-NAD+ + H2O <=> AMP + Nicotinate D-ribonucleotide (R03004, EC 3.6.1.22). Catalysed by NAD+ diphosphatase: ADJ70_08650.
Nicotinate D-ribonucleoside <=> Nicotinate. Nicotinate D-ribonucleoside + Orthophosphate <=> Nicotinate + alpha-D-Ribose 1-phosphate + H+ (R02295, EC 2.4.2.1). Catalysed by purine-nucleoside phosphorylase: ADJ70_08330; purine-nucleoside phosphorylase: ADJ70_04410.
NAD+ <=> NADP+. ATP + NAD+ <=> ADP + NADP+ (R00104, EC 2.7.1.23). Catalysed by NAD+ kinase: ADJ70_10020.
NAD+ <=> Nicotinamide. NAD+ + Histone N6-acetyl-L-lysine + H2O <=> Nicotinamide + Histone-L-lysine + O-Acetyl-ADP-ribose + H+ (R10633, EC 2.3.1.286). Catalysed by NAD-dependent protein deacetylase/lipoamidase: ADJ70_03720.
NAD+ <=> Nicotinamide. NAD+ + Protein N6-acetyl-L-lysine + H2O <=> Nicotinamide + Protein lysine + O-Acetyl-ADP-ribose + H+ (R10634, EC 2.3.1.286). Catalysed by NAD-dependent protein deacetylase/lipoamidase: ADJ70_03720.
dGDP <=> dGTP. dGTP + Pyruvate <=> dGDP + Phosphoenolpyruvate (R01858, EC 2.7.1.40). Catalysed by pyruvate kinase: ADJ70_11940.
dGDP <=> dGMP. ATP + dGMP <=> ADP + dGDP (R02090, EC 2.7.4.8). Catalysed by guanylate kinase: gmk.
dCDP <=> dCMP. ATP + dCMP <=> ADP + dCDP (R01665, EC 2.7.4.25). Catalysed by CMP/dCMP kinase: ADJ70_13000.
L-Alanine <=> D-Alanine (R00401, EC 5.1.1.1). Catalysed by alanine racemase: ADJ70_06975.
L-Citrulline <=> L-Arginine. L-Arginine + H2O <=> L-Citrulline + Ammonia (R00552, EC 3.5.3.6). Catalysed by arginine deiminase: ADJ70_12605.
Indole <=> L-Tryptophan. L-Serine + Indole <=> L-Tryptophan + H2O (R00674, EC 4.2.1.20). Catalysed by tryptophan synthase alpha chain: ADJ70_10280; tryptophan synthase beta chain: ADJ70_10275; tryptophan synthase beta chain: ADJ70_00870.
Pyridoxamine phosphate <=> Pyridoxamine. ATP + Pyridoxamine <=> ADP + Pyridoxamine phosphate (R02493, EC 2.7.1.35). Catalysed by pyridoxine kinase: ADJ70_05900.
O-Phospho-L-serine <=> L-Cysteine. O-Phospho-L-serine + Hydrogen sulfide <=> L-Cysteine + Orthophosphate (R07274, EC 2.5.1.47). Catalysed by cysteine synthase: ADJ70_00225, ADJ70_09580.
Thymidine <=> dTMP. dTMP + H2O <=> Thymidine + Orthophosphate (R01569, EC 3.1.3.89). Catalysed by 5'-deoxynucleotidase: ADJ70_11600.
Biotin <=> Biotinyl-5'-AMP. ATP + Biotin <=> Diphosphate + Biotinyl-5'-AMP (R01074, EC 6.3.4.15). Catalysed by BirA family transcriptional regulator, biotin operon repressor / biotin---[acetyl-CoA-carboxylase] ligase: ADJ70_07965.
Biotinyl-5'-AMP <=> Holo-[carboxylase]. Biotinyl-5'-AMP + Apo-[carboxylase] <=> AMP + Holo-[carboxylase] (R05145, EC 6.3.4.15). Catalysed by BirA family transcriptional regulator, biotin operon repressor / biotin---[acetyl-CoA-carboxylase] ligase: ADJ70_07965.
Starch <=> Dextrin. Starch <=> Dextrin + Maltose (R02112, EC 3.2.1.133). Catalysed by cyclomaltodextrinase / maltogenic alpha-amylase / neopullulanase: ADJ70_07335, ADJ70_10815.
Cyclomaltodextrin <=> Maltodextrin. Cyclomaltodextrin + H2O <=> Maltodextrin (R03122, EC 3.2.1.54). Catalysed by cyclomaltodextrinase / maltogenic alpha-amylase / neopullulanase: ADJ70_07335, ADJ70_10815.
Maltodextrin <=> Maltose. Maltodextrin + H2O <=> Maltose (R11262, EC 3.2.1.133). Catalysed by cyclomaltodextrinase / maltogenic alpha-amylase / neopullulanase: ADJ70_07335, ADJ70_10815.
Maltose <=> D-Glucose. Amylose + n D-Glucose <=> n Maltose (R05196, EC 2.4.1.25). Catalysed by 4-alpha-glucanotransferase: ADJ70_00540.
Tetrahydrobiopterin <=> 7,8-Dihydrobiopterin. Tetrahydrobiopterin + NADP+ <=> 7,8-Dihydrobiopterin + NADPH + H+ (R11765, EC 1.5.1.3). Catalysed by dihydrofolate reductase: ADJ70_12490.
Naringenin <=> Naringenin 7-O-beta-D-glucoside. Naringenin 7-O-beta-D-glucoside + H2O <=> Naringenin + beta-D-Glucose (R13081, EC 3.2.1.21). Catalysed by beta-glucosidase: ADJ70_06830.
(S)-4-Hydroxymandelonitrile <=> Dhurrin. Dhurrin + H2O <=> (S)-4-Hydroxymandelonitrile + beta-D-Glucose (R10035, EC 3.2.1.21). Catalysed by beta-glucosidase: ADJ70_06830.
N-Acylsphingosine <=> Glucosylceramide. Glucosylceramide + H2O <=> D-Glucose + N-Acylsphingosine (R01498, EC 3.2.1.45). Catalysed by glucosylceramidase: ADJ70_01975.
Propanoate <=> Propanoyl phosphate. ATP + Propanoate <=> ADP + Propanoyl phosphate (R01353, EC 2.7.2.1). Catalysed by acetate kinase: ADJ70_12540.
D-Tagatose 6-phosphate <=> D-Tagatose 1,6-bisphosphate. D-Tagatose 6-phosphate + ATP <=> D-Tagatose 1,6-bisphosphate + ADP (R03236, EC 2.7.1.11, 2.7.1.144). Catalysed by tagatose 6-phosphate kinase: ADJ70_11830; ATP-dependent phosphofructokinase / diphosphate-dependent phosphofructokinase: ADJ70_09575.
D-Tagatose 1,6-bisphosphate <=> D-Glyceraldehyde 3-phosphate. D-Tagatose 1,6-bisphosphate <=> Glycerone phosphate + D-Glyceraldehyde 3-phosphate (R01069, EC 4.1.2.40). Catalysed by tagatose 1,6-diphosphate aldolase GatY/KbaY: kbaY (ADJ70_11835).
Glycerone <=> Glycerone phosphate. Phosphoenolpyruvate + Glycerone <=> Pyruvate + Glycerone phosphate (R01012, EC 2.7.1.121). Catalysed by phosphoenolpyruvate---glycerone phosphotransferase subunit DhaK: ADJ70_01615; phosphoenolpyruvate---glycerone phosphotransferase subunit DhaL: ADJ70_01610; phosphoenolpyruvate---glycerone phosphotransferase subunit DhaM: ADJ70_01605.
Agmatine <=> N-Carbamoylputrescine. Agmatine + H2O <=> N-Carbamoylputrescine + Ammonia (R01416, EC 3.5.3.12). Catalysed by agmatine deiminase: ADJ70_06645.
Putrescine <=> N-Acetylputrescine. Acetyl-CoA + Putrescine <=> CoA + N-Acetylputrescine (R01154, EC 2.3.1.57). Catalysed by diamine N-acetyltransferase: ADJ70_00850.
3'-Phosphoadenylyl sulfate <=> Adenylyl sulfate. 3'-Phosphoadenylyl sulfate + H2O <=> Adenylyl sulfate + Orthophosphate (R00508, EC 3.1.3.7). Catalysed by bifunctional oligoribonuclease and PAP phosphatase NrnA: ADJ70_13535.
Galactitol <=> Galactitol 1-phosphate. Galactitol + Protein N(pi)-phospho-L-histidine <=> Galactitol 1-phosphate + Protein histidine (R05570, EC 2.7.1.200). Catalysed by galactitol PTS system EIIA component: ADJ70_11805; galactitol PTS system EIIB component: ADJ70_10450, ADJ70_11810; galactitol PTS system EIIC component: ADJ70_11815.
UDP-L-arabinose <=> UDP-L-arabinofuranose (R09009, EC 5.4.99.9). Catalysed by UDP-galactopyranose mutase: ADJ70_12560.
Raffinose <=> Sucrose. Raffinose + H2O <=> D-Galactose + Sucrose (R01103, EC 3.2.1.22). Catalysed by alpha-galactosidase: ADJ70_09505.
Raffinose <=> Melibiose. Raffinose + H2O <=> Melibiose + D-Fructose (R02410, EC 3.2.1.26). Catalysed by beta-fructofuranosidase: ADJ70_07430, ADJ70_07435, ADJ70_12390, ADJ70_13080.
Melibiose <=> D-Glucose. Melibiose + H2O <=> D-Galactose + D-Glucose (R01101, EC 3.2.1.22). Catalysed by alpha-galactosidase: ADJ70_09505.
Stachyose <=> D-Gal alpha 1->6D-Gal alpha 1->6D-Glucose. Stachyose + H2O <=> D-Gal alpha 1->6D-Gal alpha 1->6D-Glucose + D-Fructose (R03635, EC 3.2.1.26). Catalysed by beta-fructofuranosidase: ADJ70_07430, ADJ70_07435, ADJ70_12390, ADJ70_13080.
D-Gal alpha 1->6D-Gal alpha 1->6D-Glucose <=> D-Galactose. D-Gal alpha 1->6D-Gal alpha 1->6D-Glucose + H2O <=> D-Galactose + Melibiose (R05549, EC 3.2.1.22). Catalysed by alpha-galactosidase: ADJ70_09505.
Raffinose <=> Stachyose. Stachyose + H2O <=> Raffinose + D-Galactose (R03634, EC 3.2.1.22). Catalysed by alpha-galactosidase: ADJ70_09505.
sn-Glycerol 3-phosphate <=> Glycerone phosphate. sn-Glycerol 3-phosphate + NAD+ <=> Glycerone phosphate + NADH + H+ (R00842, EC 1.1.1.94). Catalysed by glycerol-3-phosphate dehydrogenase (NAD(P)+): ADJ70_13025.
sn-Glycerol 3-phosphate <=> Glycerone phosphate. sn-Glycerol 3-phosphate + NADP+ <=> Glycerone phosphate + NADPH + H+ (R00844, EC 1.1.1.94). Catalysed by glycerol-3-phosphate dehydrogenase (NAD(P)+): ADJ70_13025.
sn-Glycerol 3-phosphate <=> 1-Acyl-sn-glycerol 3-phosphate. Acyl phosphate + sn-Glycerol 3-phosphate <=> 1-Acyl-sn-glycerol 3-phosphate + Orthophosphate (R12241, EC 2.3.1.275). Catalysed by acyl phosphate:glycerol-3-phosphate acyltransferase: ADJ70_13020.
1,2-Diacyl-sn-glycerol <=> 3-D-Glucosyl-1,2-diacylglycerol. UDP-glucose + 1,2-Diacyl-sn-glycerol <=> UDP + 3-D-Glucosyl-1,2-diacylglycerol (R02689, EC 2.4.1.336). Catalysed by 1,2-diacylglycerol 3-beta-glucosyltransferase: ADJ70_13570.
N-Acetyl-D-glucosamine 6-phosphate <=> D-Glucosamine 6-phosphate. N-Acetyl-D-glucosamine 6-phosphate + H2O <=> D-Glucosamine 6-phosphate + Acetate (R02059, EC 3.5.1.25). Catalysed by N-acetylglucosamine-6-phosphate deacetylase: ADJ70_11785.
Lactosylceramide <=> Globotriaosylceramide. H2O + Globotriaosylceramide <=> D-Galactose + Lactosylceramide (R05961, EC 3.2.1.22). Catalysed by alpha-galactosidase: ADJ70_09505.
CDP-diacylglycerol <=> Phosphatidylglycerophosphate. CDP-diacylglycerol + sn-Glycerol 3-phosphate <=> CMP + Phosphatidylglycerophosphate (R01801, EC 2.7.8.5). Catalysed by CDP-diacylglycerol---glycerol-3-phosphate 3-phosphatidyltransferase: ADJ70_00585, ADJ70_13240.
CDP-diacylglycerol + Phosphatidylglycerol <=> Cardiolipin. Phosphatidylglycerol + CDP-diacylglycerol <=> Cardiolipin + CMP (R02030, EC 2.7.8.41). Catalysed by cardiolipin synthase (CMP-forming): ADJ70_13115.
D-Glucose 6-phosphate <=> D-Glucose. ATP + D-Glucose <=> ADP + D-Glucose 6-phosphate (R00299, EC 2.7.1.2). Catalysed by glucokinase: ADJ70_11770.
D-Glucose 6-phosphate <=> D-Fructose 6-phosphate (R00771, EC 5.3.1.9). Catalysed by glucose-6-phosphate isomerase: ADJ70_06705.
Glutathione disulfide <=> Glutathione. Hydrogen peroxide + 2 Glutathione <=> Glutathione disulfide + 2 H2O (R00274, EC 1.11.1.9). Catalysed by glutathione peroxidase: ADJ70_02075.
Peptide <=> L-Proline. Peptide + H2O <=> L-Proline + Peptide (R00135, EC 3.4.11.5). Catalysed by proline iminopeptidase: ADJ70_11780.
L-Asparagine <=> L-Aspartate. ATP + L-Aspartate + Ammonia <=> AMP + Diphosphate + L-Asparagine (R00483, EC 6.3.1.1). Catalysed by aspartate--ammonia ligase: ADJ70_07880.
ITP <=> IMP. ITP + H2O <=> IMP + Diphosphate (R00720, EC 3.6.1.66). Catalysed by XTP/dITP diphosphohydrolase: ADJ70_02390.
D-Sorbitol <=> D-Fructose. D-Sorbitol + NAD+ <=> D-Fructose + NADH + H+ (R00875, EC 1.1.1.14). Catalysed by L-iditol 2-dehydrogenase: ADJ70_11820.
D-Ribose <=> D-Ribose 5-phosphate. ATP + D-Ribose <=> ADP + D-Ribose 5-phosphate (R01051, EC 2.7.1.15). Catalysed by ribokinase: ADJ70_07675, ADJ70_09470.
ADP-ribose <=> D-Ribose 5-phosphate. ADP-ribose + H2O <=> AMP + D-Ribose 5-phosphate (R01054, EC 3.6.1.13, 3.6.1.-). Catalysed by ADP-ribose diphosphatase: ADJ70_01660, ADJ70_05910.
O-Acetyl-L-homoserine <=> L-Homocysteine. O-Acetyl-L-homoserine + Hydrogen sulfide <=> L-Homocysteine + Acetate (R01287, EC 2.5.1.49). Catalysed by O-acetylhomoserine (thiol)-lyase: ADJ70_05110, ADJ70_10830.
Deoxycytidine <=> dCMP. dCMP + H2O <=> Deoxycytidine + Orthophosphate (R01664, EC 3.1.3.89). Catalysed by 5'-deoxynucleotidase: ADJ70_11600.
(R)-S-Lactoylglutathione <=> (R)-Lactate. (R)-S-Lactoylglutathione + H2O <=> Glutathione + (R)-Lactate (R01736, EC 3.1.2.6). Catalysed by hydroxyacylglutathione hydrolase: ADJ70_08885.
O-Acetyl-L-homoserine <=> L-Homoserine. Acetyl-CoA + L-Homoserine <=> CoA + O-Acetyl-L-homoserine (R01776, EC 2.3.1.31). Catalysed by homoserine O-succinyltransferase/O-acetyltransferase: ADJ70_05655.
O-Acetyl-L-homoserine <=> L-Homocysteine. O-Acetyl-L-homoserine + Thiosulfate + Thioredoxin + H+ <=> L-Homocysteine + Sulfite + Thioredoxin disulfide + Acetate (R02026). Catalysed by cystathionine gamma-synthase: ADJ70_08410; O-acetylhomoserine (thiol)-lyase: ADJ70_05110, ADJ70_10830.
Nicotinamide-beta-riboside <=> Nicotinamide. Nicotinamide-beta-riboside + Orthophosphate <=> Nicotinamide + alpha-D-Ribose 1-phosphate (R02294, EC 2.4.2.1). Catalysed by purine-nucleoside phosphorylase: ADJ70_08330; purine-nucleoside phosphorylase: ADJ70_04410.
Nicotinamide D-ribonucleotide <=> NAD+. NAD+ + H2O <=> AMP + Nicotinamide D-ribonucleotide (R00103, EC 3.6.1.22). Catalysed by NAD+ diphosphatase: ADJ70_08650.
Nicotinamide D-ribonucleotide <=> NAD+. ATP + Nicotinamide D-ribonucleotide <=> Diphosphate + NAD+ (R00137, EC 2.7.7.18). Catalysed by nicotinate-nucleotide adenylyltransferase: ADJ70_12765.
Nicotinamide D-ribonucleotide <=> Nicotinate D-ribonucleotide. Nicotinamide D-ribonucleotide + H2O <=> Nicotinate D-ribonucleotide + Ammonia (R02322, EC 3.5.1.42). Catalysed by nicotinamide-nucleotide amidase: ADJ70_13235.
Deoxyuridine <=> dUMP. dUMP + H2O <=> Deoxyuridine + Orthophosphate (R02102, EC 3.1.3.89). Catalysed by 5'-deoxynucleotidase: ADJ70_11600.
Deoxyuridine <=> Uracil. Deoxyuridine + Orthophosphate <=> Uracil + 2-Deoxy-D-ribose 1-phosphate (R02484, EC 2.4.2.1). Catalysed by purine-nucleoside phosphorylase: ADJ70_08330; purine-nucleoside phosphorylase: ADJ70_04410.
(R)-S-Lactoylglutathione <=> Methylglyoxal. (R)-S-Lactoylglutathione <=> Glutathione + Methylglyoxal (R02530, EC 4.4.1.5). Catalysed by lactoylglutathione lyase: ADJ70_00130, ADJ70_10180.
Mannitol <=> D-Mannitol 1-phosphate. Protein N(pi)-phospho-L-histidine + Mannitol <=> Protein histidine + D-Mannitol 1-phosphate (R02704, EC 2.7.1.197). Catalysed by mannitol PTS system EIICBA or EIICB component: ADJ70_08415.
beta-D-Fructose 6-phosphate <=> alpha-D-Glucose 6-phosphate. alpha-D-Glucose 6-phosphate <=> beta-D-Fructose 6-phosphate (R02740, EC 5.3.1.9). Catalysed by glucose-6-phosphate isomerase: ADJ70_06705.
2-Deoxy-D-ribose 5-phosphate <=> D-Glyceraldehyde 3-phosphate. 2-Deoxy-D-ribose 5-phosphate <=> D-Glyceraldehyde 3-phosphate + Acetaldehyde (R01066, EC 4.1.2.4). Catalysed by deoxyribose-phosphate aldolase: ADJ70_03070.
2-Deoxy-D-ribose 5-phosphate <=> Deoxyribose. 2-Deoxy-D-ribose 5-phosphate + ADP <=> Deoxyribose + ATP (R02750, EC 2.7.1.15). Catalysed by ribokinase: ADJ70_07675, ADJ70_09470.
3-Oxoacyl-[acyl-carrier protein] <=> (3R)-3-Hydroxyacyl-[acyl-carrier protein]. (3R)-3-Hydroxyacyl-[acyl-carrier protein] + NADP+ <=> 3-Oxoacyl-[acyl-carrier protein] + NADPH + H+ (R02767, EC 1.1.1.100). Catalysed by 3-oxoacyl-[acyl-carrier protein] reductase: ADJ70_07930.
(3R)-3-Hydroxyacyl-[acyl-carrier protein] <=> trans-2,3-Dehydroacyl-[acyl-carrier protein]. (3R)-3-Hydroxyacyl-[acyl-carrier protein] <=> trans-2,3-Dehydroacyl-[acyl-carrier protein] + H2O (R10208, EC 4.2.1.59). Catalysed by 3-hydroxyacyl-[acyl-carrier-protein] dehydratase: ADJ70_07945.
UDP-N-acetylmuramoyl-L-alanine <=> UDP-N-acetylmuramoyl-L-alanyl-D-glutamate. ATP + UDP-N-acetylmuramoyl-L-alanine + D-Glutamate <=> ADP + Orthophosphate + UDP-N-acetylmuramoyl-L-alanyl-D-glutamate (R02783, EC 6.3.2.9). Catalysed by UDP-N-acetylmuramoylalanine--D-glutamate ligase: ADJ70_10070.
UDP-N-acetylmuramoyl-L-alanyl-D-glutamate <=> UDP-N-acetylmuramoyl-L-alanyl-gamma-D-glutamyl-L-lysine. ATP + UDP-N-acetylmuramoyl-L-alanyl-D-glutamate + L-Lysine <=> ADP + Orthophosphate + UDP-N-acetylmuramoyl-L-alanyl-gamma-D-glutamyl-L-lysine (R02786, EC 6.3.2.7). Catalysed by UDP-N-acetylmuramoyl-L-alanyl-D-glutamate-L-lysine ligase: ADJ70_02405.
UDP-N-acetylmuramoyl-L-alanyl-gamma-D-glutamyl-L-lysine <=> UDPMurNAc(oyl-L-Ala-D-gamma-Glu-L-Lys-D-Ala-D-Ala). ATP + UDP-N-acetylmuramoyl-L-alanyl-gamma-D-glutamyl-L-lysine + D-Alanyl-D-alanine <=> ADP + Orthophosphate + UDPMurNAc(oyl-L-Ala-D-gamma-Glu-L-Lys-D-Ala-D-Ala) (R04573, EC 6.3.2.10). Catalysed by UDP-N-acetylmuramoyl-tripeptide--D-alanyl-D-alanine ligase: ADJ70_10060.
UDPMurNAc(oyl-L-Ala-D-gamma-Glu-L-Lys-D-Ala-D-Ala) <=> MurAc(oyl-L-Ala-D-gamma-Glu-L-Lys-D-Ala-D-Ala)-diphospho-undecaprenol. UDPMurNAc(oyl-L-Ala-D-gamma-Glu-L-Lys-D-Ala-D-Ala) + di-trans,poly-cis-Undecaprenyl phosphate <=> UMP + MurAc(oyl-L-Ala-D-gamma-Glu-L-Lys-D-Ala-D-Ala)-diphospho-undecaprenol (R05629, EC 2.7.8.13). Catalysed by phospho-N-acetylmuramoyl-pentapeptide-transferase: ADJ70_10065.
MurAc(oyl-L-Ala-D-gamma-Glu-L-Lys-D-Ala-D-Ala)-diphospho-undecaprenol <=> Undecaprenyl-diphospho-N-acetylmuramoyl-(N-acetylglucosamine)-L-alanyl-gamma-D-glutamyl-L-lysyl-D-alanyl-D-alanine. MurAc(oyl-L-Ala-D-gamma-Glu-L-Lys-D-Ala-D-Ala)-diphospho-undecaprenol + UDP-N-acetyl-alpha-D-glucosamine <=> Undecaprenyl-diphospho-N-acetylmuramoyl-(N-acetylglucosamine)-L-alanyl-gamma-D-glutamyl-L-lysyl-D-alanyl-D-alanine + UDP (R05662, EC 2.4.1.227). Catalysed by UDP-N-acetylglucosamine--N-acetylmuramyl-(pentapeptide) pyrophosphoryl-undecaprenol N-acetylglucosamine transferase: ADJ70_10080.
Undecaprenyl-diphospho-N-acetylmuramoyl-(N-acetylglucosamine)-L-alanyl-gamma-D-glutamyl-L-lysyl-D-alanyl-D-alanine <=> Undecaprenyl-diphospho-N-acetylmuramoyl-(N-acetylglucosamine)-L-alanyl-D-isoglutaminyl-L-lysyl-D-alanyl-D-alanine. ATP + Undecaprenyl-diphospho-N-acetylmuramoyl-(N-acetylglucosamine)-L-alanyl-gamma-D-glutamyl-L-lysyl-D-alanyl-D-alanine + Ammonia <=> ADP + Orthophosphate + Undecaprenyl-diphospho-N-acetylmuramoyl-(N-acetylglucosamine)-L-alanyl-D-isoglutaminyl-L-lysyl-D-alanyl-D-alanine (R05030, EC 6.3.5.13). Catalysed by lipid II isoglutaminyl synthase (glutamine-hydrolysing): ADJ70_09465; lipid II isoglutaminyl synthase (glutamine-hydrolysing): ADJ70_09460.
XTP <=> Xanthosine 5'-phosphate. XTP + H2O <=> Xanthosine 5'-phosphate + Diphosphate (R02720, EC 3.6.1.66). Catalysed by XTP/dITP diphosphohydrolase: ADJ70_02390.
Pantetheine <=> Pantetheine 4'-phosphate. ATP + Pantetheine <=> ADP + Pantetheine 4'-phosphate (R02971, EC 2.7.1.33). Catalysed by type III pantothenate kinase: ADJ70_02050, ADJ70_03710.
3-Mercaptolactate <=> Mercaptopyruvate. 3-Mercaptolactate + NAD+ <=> Mercaptopyruvate + NADH + H+ (R03104, EC 1.1.1.27). Catalysed by L-lactate dehydrogenase: ADJ70_05850.
UDP-N-acetylmuramoyl-L-alanine <=> UDP-N-acetylmuramate. ATP + UDP-N-acetylmuramate + L-Alanine <=> ADP + Orthophosphate + UDP-N-acetylmuramoyl-L-alanine (R03193, EC 6.3.2.8). Catalysed by UDP-N-acetylmuramate--alanine ligase: ADJ70_10085.
O-Acetyl-L-homoserine <=> L-Cystathionine. O-Acetyl-L-homoserine + L-Cysteine <=> L-Cystathionine + Acetate (R03217, EC 2.5.1.48). Catalysed by cystathionine gamma-synthase: ADJ70_08410.
2-Carboxy-2,5-dihydro-5-oxofuran-2-acetate <=> 2-Oxo-2,3-dihydrofuran-5-acetate. 2-Carboxy-2,5-dihydro-5-oxofuran-2-acetate <=> 2-Oxo-2,3-dihydrofuran-5-acetate + CO2 (R03470, EC 4.1.1.44). Catalysed by 4-carboxymuconolactone decarboxylase: ADJ70_00830.
Carbamate <=> Carbamoyl phosphate. ATP + Carbamate <=> ADP + Carbamoyl phosphate (R01395, EC 2.7.2.2, 6.3.5.5). Catalysed by carbamate kinase: ADJ70_06615; carbamoyl-phosphate synthase large subunit: carB; carbamoyl-phosphate synthase small subunit: ADJ70_00370.
D-Allose 6-phosphate <=> D-Allulose 6-phosphate (R09030, EC 5.3.1.6). Catalysed by ribose 5-phosphate isomerase B: ADJ70_04890, ADJ70_12550.
L-Selenocysteine <=> L-Alanine + Hydrogen selenide. L-Selenocysteine + Reduced acceptor <=> Hydrogen selenide + L-Alanine + Acceptor (R03599, EC 4.4.1.16). Catalysed by cysteine desulfurase / selenocysteine lyase: ADJ70_09680.
Glutaminyl-tRNA <=> L-Glutamyl-tRNA(Gln). Glutaminyl-tRNA + L-Glutamate + Orthophosphate + ADP <=> L-Glutamyl-tRNA(Gln) + L-Glutamine + ATP + H2O (R03905, EC 6.3.5.7). Catalysed by aspartyl-tRNA(Asn)/glutamyl-tRNA(Gln) amidotransferase subunit A: ADJ70_09060; aspartyl-tRNA(Asn)/glutamyl-tRNA(Gln) amidotransferase subunit B: ADJ70_09065; aspartyl-tRNA(Asn)/glutamyl-tRNA(Gln) amidotransferase subunit C: ADJ70_09055.
alpha-D-Galactosyl-(1->4)-beta-D-galactosyl-(1->4)-beta-D-glucosyl-(1<->1)-ceramide <=> Lactosylceramide. alpha-D-Galactosyl-(1->4)-beta-D-galactosyl-(1->4)-beta-D-glucosyl-(1<->1)-ceramide + H2O <=> D-Galactose + Lactosylceramide (R03618, EC 3.2.1.22). Catalysed by alpha-galactosidase: ADJ70_09505.
(2S,3S)-3-Hydroxy-2-methylbutanoyl-CoA <=> 2-Methylacetoacetyl-CoA. (2S,3S)-3-Hydroxy-2-methylbutanoyl-CoA + NAD+ <=> 2-Methylacetoacetyl-CoA + NADH + H+ (R04203, EC 1.1.1.35). Catalysed by 3-hydroxyacyl-CoA dehydrogenase: ADJ70_07400.
L-Selenocysteine <=> L-Selenocystathionine. O-Phosphorylhomoserine + L-Selenocysteine <=> L-Selenocystathionine + Orthophosphate (R04944, EC 2.5.1.48). Catalysed by cystathionine gamma-synthase: ADJ70_08410.
L-Selenocystathionine <=> Selenohomocysteine. L-Selenocystathionine + H2O <=> Selenohomocysteine + Ammonia + Pyruvate (R04941, EC 4.4.1.13). Catalysed by cysteine-S-conjugate beta-lyase: ADJ70_13130.
L-Selenomethionine <=> Selenomethionyl-tRNA(Met). ATP + L-Selenomethionine + tRNA(Met) <=> AMP + Diphosphate + Selenomethionyl-tRNA(Met) (R04773, EC 6.1.1.10). Catalysed by methionyl-tRNA synthetase: ADJ70_08275, ADJ70_08815.
L-Selenocysteine <=> L-Selenocystathionine. O-Succinyl-L-homoserine + L-Selenocysteine <=> L-Selenocystathionine + Succinate (R04946, EC 2.5.1.48). Catalysed by cystathionine gamma-synthase: ADJ70_08410.
D-Sorbitol <=> Sorbitol 6-phosphate. Protein N(pi)-phospho-L-histidine + D-Sorbitol <=> Protein histidine + Sorbitol 6-phosphate (R05820, EC 2.7.1.198). Catalysed by glucitol/sorbitol PTS system EIIA component: ADJ70_06940; glucitol/sorbitol PTS system EIIB component: ADJ70_06935; glucitol/sorbitol PTS system EIIC component: srlA (ADJ70_06930).
Sorbitol 6-phosphate <=> Sorbose 1-phosphate. Sorbitol 6-phosphate + NADP+ <=> Sorbose 1-phosphate + NADPH + H+ (R03234, EC 1.1.1.-). Catalysed by L-sorbose 1-phosphate reductase: ADJ70_08420.
Sorbitol 6-phosphate <=> D-Fructose 6-phosphate. Sorbitol 6-phosphate + NAD+ <=> D-Fructose 6-phosphate + NADH + H+ (R07133, EC 1.1.1.140). Catalysed by sorbitol-6-phosphate 2-dehydrogenase: ADJ70_06915.
N-Acetyl-D-galactosamine <=> N-Acetyl-D-galactosamine 6-phosphate. N-Acetyl-D-galactosamine + Protein N(pi)-phospho-L-histidine <=> N-Acetyl-D-galactosamine 6-phosphate + Protein histidine (R08366, EC 2.7.1.-). Catalysed by N-acetylgalactosamine PTS system EIIA component: ADJ70_03060.
D-Galactosamine <=> D-Galactosamine 6-phosphate. D-Galactosamine + Protein N(pi)-phospho-L-histidine <=> D-Galactosamine 6-phosphate + Protein histidine (R08367, EC 2.7.1.-). Catalysed by N-acetylgalactosamine PTS system EIIA component: ADJ70_03060.
scyllo-Inositol <=> 2,4,6/3,5-Pentahydroxycyclohexanone. scyllo-Inositol + NADP+ <=> 2,4,6/3,5-Pentahydroxycyclohexanone + NADPH + H+ (R09954, EC 1.1.1.-). Catalysed by scyllo-inositol 2-dehydrogenase (NADP+): ADJ70_08015.
Linamarin <=> Acetone cyanohydrin. Linamarin + H2O <=> Acetone cyanohydrin + beta-D-Glucose (R10040, EC 3.2.1.21). Catalysed by beta-glucosidase: ADJ70_06830.
Propan-2-ol <=> Acetone. Acetone + NADPH + H+ <=> Propan-2-ol + NADP+ (R01550, EC 1.1.1.80). Catalysed by isopropanol dehydrogenase (NADP+): ADJ70_00940.
(S)-2-Aminobutanoate <=> 2-Oxobutanoate. (S)-2-Aminobutanoate + 2-Oxoglutarate <=> 2-Oxobutanoate + L-Glutamate (R10991, EC 2.6.1.42). Catalysed by branched-chain amino acid aminotransferase: ADJ70_03825.
(S)-2-Aminobutanoate <=> gamma-L-Glutamyl-L-2-aminobutyrate. ATP + L-Glutamate + (S)-2-Aminobutanoate <=> ADP + Orthophosphate + gamma-L-Glutamyl-L-2-aminobutyrate (R10993, EC 6.3.2.2). Catalysed by glutamate---cysteine ligase: ADJ70_10290.
Acyl-[acyl-carrier protein] <=> Acyl phosphate. Acyl-[acyl-carrier protein] + Orthophosphate <=> Acyl phosphate + Acyl-carrier protein (R12240, EC 2.3.1.274). Catalysed by phosphate acyltransferase: ADJ70_13645.
Daidzin <=> Daidzein. Daidzin + H2O <=> Daidzein + beta-D-Glucose (R13051, EC 3.2.1.21). Catalysed by beta-glucosidase: ADJ70_06830.
Acyl-[acyl-carrier protein] + Malonyl-[acyl-carrier protein] <=> 3-Oxoacyl-[acyl-carrier protein] + CO2 + Acyl-carrier protein (R02768, EC 2.3.1.179). Catalysed by 3-oxoacyl-[acyl-carrier-protein] synthase II: ADJ70_07935.

[Other genes on the map]
ADJ70_04870: ATP synthase F0 subunit A [K02108]
ADJ70_04860: ATP synthase F0 subunit B [K02109]
ADJ70_04865: ATPase [K02110]
ADJ70_04850: ATP synthase F1 subunit alpha [K02111; EC 7.1.2.2, 7.2.2.1]
ADJ70_04840: ATP F0F1 synthase subunit beta [K02112; EC 7.1.2.2, 7.2.2.1]
ADJ70_04855: ATPase [K02113]
ADJ70_04835: ATP synthase F1 subunit epsilon [K02114]
ADJ70_04845: ATP synthase F0F1 subunit gamma [K02115]
ADJ70_02385: glucosamine-6-phosphate deaminase [K02564; EC 3.5.99.6]
ADJ70_10055: peptidoglycan glycosyltransferase [K03587; EC 3.4.16.4]
ADJ70_12730: penicillin-binding protein [K05515; EC 3.4.16.4]
ADJ70_13120: hypothetical protein [K07258; EC 3.4.16.4]

[Modules complete in this genome]
Valine/isoleucine biosynthesis, pyruvate => valine / 2-oxobutanoate => isoleucine (M00019)
Cysteine biosynthesis, serine => cysteine (M00021)
Tryptophan biosynthesis, chorismate => tryptophan (M00023)
Histidine biosynthesis, PRPP => histidine (M00026)
Ornithine biosynthesis, glutamate => ornithine (M00028)
C1-unit interconversion, prokaryotes (M00140)
Citrate cycle, first carbon oxidation, oxaloacetate => 2-oxoglutarate (M00010)
Glycolysis, core module involving three-carbon compounds (M00002)
Gluconeogenesis, oxaloacetate => fructose-6P (M00003)
PRPP biosynthesis, ribose-5P => PRPP (M00005)
Glycolysis (Embden-Meyerhof pathway), glucose => pyruvate (M00001)
NAD biosynthesis, aspartate => quinolinate => NAD (M00115)
Pentose phosphate pathway, non-oxidative phase, fructose-6P => ribose-5P (M00007)
Proline biosynthesis, glutamate => proline (M00015)
Threonine biosynthesis, aspartate => homoserine => threonine (M00018)
Coenzyme A biosynthesis, pantothenate => CoA (M00120)
UDP-Glc biosynthesis, Glc => UDP-Glc (M00549)
Galactose degradation, Leloir pathway, galactose => alpha-D-glucose-1P (M00632)
UDP-Gal biosynthesis, Gal => UDP-Gal (M00554)
Isoleucine biosynthesis, threonine => 2-oxobutanoate => isoleucine (M00570)
F-type ATPase, prokaryotes and chloroplasts (M00157)
Phosphate acetyltransferase-acetate kinase pathway, acetyl-CoA => acetate (M00579)
Leucine biosynthesis, 2-oxoisovalerate => 2-oxoisocaproate (M00432)
Fatty acid biosynthesis, elongation (M00083)
Pyruvate oxidation, pyruvate => acetyl-CoA (M00307)
dTDP-L-Rha biosynthesis, Glc-1P => dTDP-L-Rha (M00793)
Glycogen biosynthesis, glucose-1P => glycogen/starch (M00854)
UDP-GlcNAc biosynthesis, prokaryotes, Fru-6P => UDP-GlcNAc (M00909)
Thiamine salvage pathway, HMP/HET => TMP (M00899)
UDP-MurNAc biosynthesis, Fru-6P => UDP-MurNAc (M00995)
UDP-Galf biosynthesis, UDP-Glc => UDP-Galf (M01004)

[Related pathways]
Glycolysis / Gluconeogenesis; Citrate cycle (TCA cycle); Pentose phosphate pathway; Pentose and glucuronate interconversions; Fructose and mannose metabolism; Galactose metabolism; Fatty acid biosynthesis; Fatty acid elongation; Fatty acid degradation; Oxidative phosphorylation; Arginine biosynthesis; Purine metabolism; Pyrimidine metabolism; Alanine, aspartate and glutamate metabolism; Glycine, serine and threonine metabolism; Monobactam biosynthesis; Cysteine and methionine metabolism; Valine, leucine and isoleucine degradation; Valine, leucine and isoleucine biosynthesis; Lysine biosynthesis; Lysine degradation; Arginine and proline metabolism; Carbapenem biosynthesis; Histidine metabolism; Tyrosine metabolism; Phenylalanine metabolism; Benzoate degradation; Tryptophan metabolism; Phenylalanine, tyrosine and tryptophan biosynthesis; Novobiocin biosynthesis; Taurine and hypotaurine metabolism; Selenocompound metabolism; Cyanoamino acid metabolism; D-Amino acid metabolism; Glutathione metabolism; Starch and sucrose metabolism; Amino sugar and nucleotide sugar metabolism; Streptomycin biosynthesis; Polyketide sugar unit biosynthesis; Acarbose and validamycin biosynthesis; O-Antigen nucleotide sugar biosynthesis; O-Antigen repeat unit biosynthesis; Exopolysaccharide biosynthesis; Peptidoglycan biosynthesis; Teichoic acid biosynthesis; Glycerolipid metabolism; Inositol phosphate metabolism; Glycerophospholipid metabolism; Arabinogalactan biosynthesis - Mycobacterium; Sphingolipid metabolism; Pyruvate metabolism; Glyoxylate and dicarboxylate metabolism; Propanoate metabolism; Butanoate metabolism; C5-Branched dibasic acid metabolism; One carbon pool by folate; Methane metabolism; Carbon fixation by Calvin cycle; Other carbon fixation pathways; Thiamine metabolism; Riboflavin metabolism; Vitamin B6 metabolism; Nicotinate and nicotinamide metabolism; Pantothenate and CoA biosynthesis; Biotin metabolism; Folate biosynthesis; Porphyrin metabolism; Terpenoid backbone biosynthesis; Nitrogen metabolism; Sulfur metabolism; Degradation of flavonoids; Biosynthesis of various plant secondary metabolites
